A KEGG organism pathway
Organism: Helicobacter pylori SNT49 (Prokaryotes > Bacteria > Campylobacterota > Helicobacter)
Projected from a reference pathway through KEGG orthologs, so not all of it need apply to this organism.

## Interactions and regulation (reference wiring, genes placed by orthology)
- Key: -> activation, -| inhibition, => induced expression, =| repressed expression, --- binding, -+- dissociation, ..> indirect effect, -/- lost interaction, ... state change.
- beta-Lactam antibiotics -| HPSNT_03070 [mrcA]; HPSNT_07855 [mrdA]; HPSNT_07810 [ftsI]

## Genes
- HPSNT_03070: penicillin-binding protein 1A [K05366; EC 2.4.99.28, 3.4.16.4]
- HPSNT_07855: penicillin-binding protein 2 [K05515; EC 3.4.16.4]
- HPSNT_07810: cell division protein [K03587; EC 3.4.16.4]

The pathway described above: beta-Lactam resistance - Helicobacter pylori SNT49
KEGG pathway hen01501
Class: Human Diseases > Drug resistance: antimicrobial
